Tyrosine metabolism in Bacillus cereus HuB1 1
Subsystem of AGORA2 Bacillus cereus HuB1 1, a genome-scale metabolic model of Bacillus cereus HuB1 1, version 2.01. It holds 11 reactions and 41 genes.

1. 3, 4-Dihydroxyphenylethyleneglycol:NAD+ Oxidoreductase, EC 1.1.1.1
   3,4-Dihydroxymandelaldehyde + H+ + NADH <=> 3,4-Dihydroxyphenylethyleneglycol + NAD+  (cytosol)
   Genes: IGE_RS15025 or IGE_RS06800 or WP_000901736.1 or WP_000438845.1 or WP_001158665.1 or WP_000645270.1 or IGE_RS17245 or WP_000644518.1

2. 3-Hydroxyphenylacetate,NADH:oxygen oxidoreductase (3-hydroxylating), EC 1.14.13.3
   3-Hydroxyphenylacetate + H+ + NADH + O2 => (3,4-dihydroxyphenyl)acetate + H2O + NAD+  (cytosol)
   Genes: IGE_RS15605

3. 3-Maleylpyruvate cis-trans-isomerase
   Maleylpyruvate <=> 3-Fumarylpyruvate  (cytosol)
   Genes: WP_001214222.1 or WP_000727353.1 or WP_000710061.1 or WP_001987511.1

4. prephenate dehydrogenase, EC 1.3.1.12
   NAD+ + Prephenate => 3-(4-hydroxyphenyl)pyruvate + CO2 + NADH  (cytosol)
   Genes: 1053207.3.2737_15.peg

5. 4-Hydroxyphenylpyruvate:Oxygen Oxidoreductase, EC 1.13.11.27
   3-(4-hydroxyphenyl)pyruvate + O2 => CO2 + homogentisate  (cytosol)
   Genes: (IGE_RS00225 or WP_000810920.1) or (IGE_RS00225 or WP_000810920.1)

6. Homogentisate:Oxygen 1, 2-Oxidoreductase (Decyclizing), EC 1.13.11.5
   homogentisate + O2 => 4-maleylacetoacetate + H+  (cytosol)
   Genes: WP_014481934.1 or IGE_RS00215

7. 4-Hydroxyphenylpyruvate:oxygen oxidoreductase (decarboxylating)
   2 3-(4-hydroxyphenyl)pyruvate + O2 => 2 4-hydroxyphenylacetate + 2 CO2  (cytosol)
   Genes: WP_000467251.1

8. 4-hydroxyphenylacetate,nadh[c]:oxygen oxidoreductase (3-hydroxylating), EC 1.14.13.3
   4-hydroxyphenylacetate + H+ + NADH + O2 => (3,4-dihydroxyphenyl)acetate + H2O + NAD+  (cytosol)
   Genes: IGE_RS15605

9. Tyrosine Transaminase, EC 2.6.1.1, 2.6.1.5, 2.6.1.57, 2.6.1.9
   2-Oxoglutarate + L-tyrosine <=> 3-(4-hydroxyphenyl)pyruvate + L-glutamate  (cytosol)
   Genes: 1053207.3.1971_21.peg or 1053207.3.2643_21.peg or 1053207.3.2736_17_20.peg or 1053207.3.2736_17_20.peg or 1053207.3.2953_21.peg or 1053207.3.3024_21.peg or 1053207.3.3140_21.peg or 1053207.3.3168_21.peg or 1053207.3.3751_21.peg or 1053207.3.4131_16_21.peg or 1053207.3.4131_16_21.peg or 1053207.3.4158_17_20.peg or 1053207.3.4158_17_20.peg

10. PrephenateNADP+ oxidoreductase(decarboxylating), EC 1.3.1.13
   NADP+ + Prephenate => 3-(4-hydroxyphenyl)pyruvate + CO2 + NADPH  (cytosol)
   Genes: IGE_RS13555 or WP_001228148.1

11. ATP:[protein]-L-tyrosine O-phosphotransferase (receptor-type)
   ATP + H+ + Protein tyrosine <=> Protein Tyrosine Phosphate + ADP  (cytosol)
   Genes: WP_000646583.1 or WP_000644092.1 or WP_000488132.1 or WP_000655903.1 or WP_000817981.1 or WP_000270705.1 or WP_000886979.1 or WP_000886414.1 or WP_002094066.1 or WP_001220607.1